AGORA2 Streptococcus agalactiae str Gottschalk 1002A: Methionine and cysteine metabolism
Organism: Streptococcus agalactiae str Gottschalk 1002A
24 reactions and 30 genes.

reaction | equation | compartment | EC | gene rule | PMID
HSERTA: homoserine O-trans-acetylase | Acetyl-CoA + L-homoserine <=> O-Acetyl-L-homoserine + CoA | cytosol | 2.3.1.31 | - | -
AHSERL3: O-Acetyl-L-homoserine acetate-lyase | O-Acetyl-L-homoserine + Reduced thioredoxin + thiosulfate(2-) <=> Acetate + H+ + L-homocysteine + Sulfite + Oxidized thioredoxin | cytosol | 2.5.1.49 | - | -
CYSS3r: cysteine synthase (Thiosulfate) | O-Acetyl-L-serine + Reduced thioredoxin + thiosulfate(2-) <=> Acetate + L-cysteine + H+ + Sulfite + Oxidized thioredoxin | cytosol | 2.5.1.47 | SAG0192_RS118590 | -
CYSDS: Cysteine Desulfhydrase | L-cysteine + H2O => Hydrogen sulfide + Ammonium + Pyruvate | cytosol | 4.4.1.1 | WP_000568323.1 or SAG0192_RS120085 | -
CYSS: cysteine synthase | O-Acetyl-L-serine + Hydrogen sulfide => Acetate + L-cysteine + H+ | cytosol | 2.5.1.47 | 1105236.3.442_5.peg | -
SLBSL: 3-sulfolactate bisulfite-lyase | 3-Sulfolactate <=> H+ + Pyruvate + Sulfite | cytosol | - | gloA [WP_001116199.1] or SAG0192_RS111040 | -
HMR_6515: 3-Mercaptopyruvate:Cyanide Sulfurtransferase | 3-mercaptopyruvate + Sulfite => Pyruvate + thiosulfate(2-) | cytosol | 2.8.1.2 | WP_000009965.1 or SAG0192_RS113040 | -
METSOXR1r: L-methionine-S-oxide reductase, reversible | L-Methionine Sulfoxide + Reduced thioredoxin <=> H2O + L-methionine + Oxidized thioredoxin | cytosol | 1.8.4.13, 1.8.4.14 | SAG0192_RS111150 | -
METAT: Methionine Adenosyltransferase | ATP + H2O + L-methionine => S-Adenosyl-L-methionine + phosphate + Diphosphate | cytosol | 2.5.1.6 | SAG0192_RS114550 | -
5MTHCYST: Methyltransferase | 5 Methyltetrahydropteroyltri L glutamate + S-Adenosyl-L-homocysteine + H+ <=> S-Adenosyl-L-methionine + Tetrahydropteroyltri L glutamate | cytosol | 2.1.1.- | SAG0192_RS116885 or WP_000241563.1 | -
AMTH3A3CPT: S-adenosyl-L-methionine:S-adenosyl-L-methionine 3-amino-3-carboxypropyltransferase | 3 S-Adenosyl-L-methionine <=> 3 5-Methylthioadenosine + 4 H+ + Nicotianamine | cytosol | - | SAG0192_RS118590 | -
HCYSMT: homocysteine S-methyltransferase | S-Adenosyl-L-methionine + L-homocysteine => S-Adenosyl-L-homocysteine + H+ + L-methionine | cytosol | 2.1.1.10 | 1105236.3.1648.peg | -
AHC: Adenosylhomocysteinase | S-Adenosyl-L-homocysteine + H2O <=> Adenosine + L-homocysteine | cytosol | 3.3.1.1 | WP_000128167.1 or WP_000158743.1 or SAG0192_RS111815 | -
CYSTS: Cystathionine Beta-Synthase | L-homocysteine + L-serine => L-cystathionine + H2O | cytosol | 4.2.1.22 | 1105236.3.442_5.peg | -
CYSTL: cystathionine b-lyase | L-cystathionine + H2O => L-homocysteine + Ammonium + Pyruvate | cytosol | 4.4.1.8 | 1105236.3.144_18.peg | -
HCYSMT2: Homocysteine Methyltransferase | L-homocysteine + S-Methyl-L-methionine => H+ + 2 L-methionine | cytosol | 2.1.1.10 | WP_000532331.1 or SAG0192_RS112840 | -
METSr: 5-MethyltetrahydrofolateL-homocysteine S-methyltransferase | 5-Methyltetrahydrofolate + L-homocysteine <=> H+ + L-methionine + 5,6,7,8-Tetrahydrofolate | cytosol | 2.1.1.13 | - | -
MTHPTGHM: 5 methyltetrahydropteroyltriglutamate homocysteine S methyltransferase | 5 Methyltetrahydropteroyltri L glutamate + L-homocysteine => L-methionine + Tetrahydropteroyltri L glutamate | cytosol | 2.1.1.14 | 1105236.3.790_18.peg | -
AHCYSNS_r: S-adenosylhomocysteine nucleosidase reversible | S-Adenosyl-L-homocysteine + H2O <=> Adenine + S-Ribosyl-L-homocysteine | cytosol | 3.2.2.9 | SAG0192_RS111260 and SAG0192_RS111260 | -
RHCCE: S-ribosylhomocysteine cleavage enzyme | S-Ribosyl-L-homocysteine => 4,5-dihydroxy-2,3-pentanedione + L-homocysteine | cytosol | 4.4.1.21 | SAG0192_RS118455 or WP_000159885.1 | -
MCLOR: 3-Mercaptolactate:NAD+ Oxidoreductase | 3-Mercaptolactate + NAD+ <=> H+ + 3-mercaptopyruvate + NADH | cytosol | 1.1.1.27 | WP_000197052.1 or SAG0192_RS119975 or SAG0192_RS115025 or QOR44_RS04470 [WP_000127487.1] | -
MCPST: 3-Mercaptopyruvate Sulfurtransferase | hydrogen cyanide + 3-mercaptopyruvate => H+ + Pyruvate + thiocyanate | cytosol | 2.8.1.2 | SAG0192_RS113040 or WP_000009965.1 | -
SERATi: Serine acetyltransferase (EC 2.3.1.30) | Acetyl-CoA + L-serine => O-Acetyl-L-serine + CoA | cytosol | 2.3.1.30 | 1105236.3.595_1.peg | -
r0060: L-Serine Ammonia-Lyase Ec:4.3.1.17 | L-serine => Ammonium + Pyruvate | cytosol | 4.3.1.17 | SAG0192_RS119490 and SAG0192_RS119495 | -

Genes: SAG0192_RS116885, WP_000241563.1, WP_000128167.1, WP_000158743.1, SAG0192_RS111815, SAG0192_RS111260, SAG0192_RS118590, WP_000568323.1, SAG0192_RS120085, 1105236.3.442_5.peg, 1105236.3.144_18.peg, 1105236.3.1648.peg, WP_000532331.1, SAG0192_RS112840, WP_000009965.1, SAG0192_RS113040, WP_000197052.1, SAG0192_RS119975, SAG0192_RS115025, QOR44_RS04470, SAG0192_RS114550, SAG0192_RS111150, 1105236.3.790_18.peg, SAG0192_RS118455, WP_000159885.1, 1105236.3.595_1.peg, gloA, SAG0192_RS111040, SAG0192_RS119490, SAG0192_RS119495